# Carbon fixation in photosynthetic organisms - Streptococcus mutans UA159-FR
KEGG pathway smua00710
Organism: Streptococcus mutans UA159-FR (Prokaryotes > Bacteria > Bacilli > Streptococcus)
The steps and any description are KEGG's general ones. This genome's genes are matched to them by orthology.
Class: Metabolism > Energy metabolism

## Reductive pentose phosphate cycle (Calvin cycle) (module M00165, partly present)
(1) CO2 + D-Ribulose 1,5-bisphosphate => 3-Phospho-D-glycerate. Reaction R00024. No gene is listed for this step.
(2) 3-Phospho-D-glycerate => 3-Phospho-D-glyceroyl phosphate. ATP + 3-Phospho-D-glycerate <=> ADP + 3-Phospho-D-glyceroyl phosphate (R01512, EC 2.7.2.3). Catalysed by phosphoglycerate kinase: pgk (SMUFR_0307).
(3) 3-Phospho-D-glyceroyl phosphate => D-Glyceraldehyde 3-phosphate. D-Glyceraldehyde 3-phosphate + Orthophosphate + NAD+ <=> 3-Phospho-D-glyceroyl phosphate + NADH + H+ (R01061, EC 1.2.1.12). Catalysed by glyceraldehyde 3-phosphate dehydrogenase (phosphorylating): gapA (SMUFR_0306).
(4) D-Glyceraldehyde 3-phosphate <=> Glycerone phosphate (R01015, EC 5.3.1.1). Catalysed by triosephosphate isomerase (TIM): tpiA (SMUFR_0623).
(5) D-Glyceraldehyde 3-phosphate + Glycerone phosphate => D-Fructose 1,6-bisphosphate. D-Fructose 1,6-bisphosphate <=> Glycerone phosphate + D-Glyceraldehyde 3-phosphate (R01068, EC 4.1.2.13). Catalysed by fructose-bisphosphate aldolase, class II: fbaA (SMUFR_0080).
(6) D-Fructose 1,6-bisphosphate => D-Fructose 6-phosphate. Reaction R00762. No gene is listed for this step.
(7) D-Fructose 6-phosphate + D-Glyceraldehyde 3-phosphate <=> D-Erythrose 4-phosphate + D-Xylulose 5-phosphate (R01067, EC 2.2.1.1). Catalysed by transketolase: tktA (SMUFR_0244).
(8) D-Erythrose 4-phosphate + Glycerone phosphate => Sedoheptulose 1,7-bisphosphate. Sedoheptulose 1,7-bisphosphate <=> Glycerone phosphate + D-Erythrose 4-phosphate (R01829, EC 4.1.2.13). Catalysed by fructose-bisphosphate aldolase, class II: fbaA.
(9) From the product of step 7: D-Erythrose 4-phosphate + D-Fructose 6-phosphate => Sedoheptulose 7-phosphate + D-Glyceraldehyde 3-phosphate. Reaction R08575. No gene is listed for this step.
(10) From the product of step 8: Sedoheptulose 1,7-bisphosphate => Sedoheptulose 7-phosphate. Reaction R01845. No gene is listed for this step.
(11) Sedoheptulose 7-phosphate + D-Glyceraldehyde 3-phosphate <=> D-Ribose 5-phosphate + D-Xylulose 5-phosphate (R01641, EC 2.2.1.1). Catalysed by transketolase: tktA.
(12) D-Ribose 5-phosphate <=> D-Ribulose 5-phosphate (R01056, EC 5.3.1.6). Catalysed by ribose 5-phosphate isomerase A: SMUFR_1081.
(13) From the product of step 11: D-Xylulose 5-phosphate => D-Ribulose 5-phosphate. D-Ribulose 5-phosphate <=> D-Xylulose 5-phosphate (R01529, EC 5.1.3.1). Catalysed by ribulose-phosphate 3-epimerase: rpe (SMUFR_0298).
(14) D-Ribulose 5-phosphate => D-Ribulose 1,5-bisphosphate. Reaction R01523. No gene is listed for this step.

## C4-dicarboxylic acid cycle, phosphoenolpyruvate carboxykinase type (module M00170, partly present)
(1) Phosphoenolpyruvate => Oxaloacetate. Orthophosphate + Oxaloacetate <=> H2O + Phosphoenolpyruvate + CO2 (R00345, EC 4.1.1.31). Catalysed by phosphoenolpyruvate carboxylase: ppc (SMUFR_0620).
(2) Oxaloacetate <=> L-Aspartate. Reaction R00355. No gene is listed for this step.
(3) L-Aspartate <=> Oxaloacetate. Reaction R00355. No gene is listed for this step.
(4) Oxaloacetate => Phosphoenolpyruvate. ATP + Oxaloacetate <=> ADP + Phosphoenolpyruvate + CO2 (R00341, EC 4.1.1.49). Catalysed by phosphoenolpyruvate carboxykinase (ATP): SMUFR_1205.
